SRR9206317.asm1 (Gibbons-Lab/2021_microbiome_course_data): Propanoate metabolism
Organism: an organism or community that the file does not name
4 reactions and 2 genes.
The model file names no subsystems; reactions are grouped by the subsystem or pathway that their identifiers have in BiGG, VMH, KEGG or MetaCyc, so a group may be only a fragment of its pathway.

1. Acetyl-CoA synthase (propionate), EC 6.2.1.17
   ATP + CoA + Propionate (n-C3:0) → AMP + Propanoyl-CoA + Diphosphate  (cytosol)
   Genes: k141_0_140

2. PACPT_1
   CoA + Propionyladenylate ⇌ AMP + Propanoyl-CoA  (cytosol)
   Genes: k141_0_140

3. Propionyl-CoA carboxylase, EC 6.4.1.3
   ATP + Bicarbonate + Propanoyl-CoA → ADP + H+ + (S)-Methylmalonyl-CoA + Phosphate  (cytosol)
   Genes: k141_22_104

4. APAT_1
   ATP + Propionate (n-C3:0) ⇌ Propionyladenylate + Diphosphate  (cytosol)
   Genes: k141_0_140

Genes: k141_0_140, k141_22_104